One subsystem of SRR9275282.asm1 (Gibbons-Lab/2021_microbiome_course_data), a genome-scale metabolic model of an organism or community that the file does not name: 19 reactions and 21 genes.
The model file names no subsystems; reactions are grouped by the subsystem or pathway that their identifiers have in BiGG, VMH, KEGG or MetaCyc, so a group may be only a fragment of its pathway.

1. Alkaline phosphatase  Dihydroneopterin, EC 3.1.3.1
   2-Amino-4-hydroxy-6-(erythro-1,2,3-trihydroxypropyl)dihydropteridine triphosphate + 3 H2O -> Dihydroneopterin + 2 H+ + 3 Phosphate  (cytosol)
   Genes: k141_212_29

2. Folate reductase, EC 1.5.1.3
   Folate + NADPH + H+ -> 7,8-Dihydrofolate + NADP+  (cytosol)
   Genes: k141_148_98

3. Formimidoyltransferase cyclodeaminase reversible, EC 4.3.1.4
   5-Formiminotetrahydrofolate + 2 H+ -> 5,10-Methenyltetrahydrofolate + Ammonium  (cytosol)
   Genes: k141_138_10 or k141_138_7

4. Methenyltetrahydrofolate cyclohydrolase, EC 1.5.1.15, 3.5.4.9
   H2O + 5,10-Methenyltetrahydrofolate <-> 10-Formyltetrahydrofolate + H+  (cytosol)
   Genes: k141_138_7 or k141_64_63 or k141_6_3

5. Formyltetrahydrofolate deformylase, EC 3.5.1.10
   10-Formyltetrahydrofolate + H2O -> Formate + H+ + 5,6,7,8-Tetrahydrofolate  (cytosol)
   Genes: k141_244_7

6. Formate-tetrahydrofolate ligase, EC 6.3.4.3
   ATP + Formate + 5,6,7,8-Tetrahydrofolate -> 10-Formyltetrahydrofolate + ADP + Phosphate  (cytosol)
   Genes: k141_64_63 or k141_6_3

7. Glycine Cleavage System, EC 1.4.4.2, 1.8.1.4, 2.1.2.10
   Glycine + NAD+ + 5,6,7,8-Tetrahydrofolate -> CO2 + 5,10-Methylenetetrahydrofolate + NADH + Ammonium  (cytosol)
   Genes: k141_109_14 or (k141_107_224 and k141_109_14 and k141_166_10 and k141_64_67)

8. Methylenetetrahydrofolate dehydrogenase (NADP), EC 1.5.1.5
   5,10-Methylenetetrahydrofolate + NADP+ <-> 5,10-Methenyltetrahydrofolate + NADPH  (cytosol)
   Genes: k141_64_63 or k141_6_3

9. Methenyltetrahydrofolate cyclohydrolase, EC 1.5.1.15, 3.5.4.9
   H2O + 5,10-Methenyltetrahydrofolate -> 10-Formyltetrahydrofolate + H+  (cytosol)
   Genes: k141_6_3

10. Tetrahydrofolate aminomethyltransferase, EC 2.1.2.10
   H2O + 5,10-Methenyltetrahydrofolate -> 5-Formyltetrahydrofolate + H+  (cytosol)
   Genes: k141_49_113

11. Aminomethyltransferase, EC 2.1.2.10
   5-Formyltetrahydrofolate + H+ -> H2O + 5,10-Methenyltetrahydrofolate  (cytosol)
   Genes: k141_166_10

12. 5 formethyltetrahydrofolate cyclo ligase, EC 6.3.3.2
   5-Formyltetrahydrofolate + ATP -> ADP + 5,10-Methenyltetrahydrofolate + Phosphate  (cytosol)
   Genes: k141_276_108

13. 5-Formyltetrahydrofolate, EC 2.1.2.5
   5-Formyltetrahydrofolate + L-Glutamate -> N-Formyl-L-glutamate + 5,6,7,8-Tetrahydrofolate  (cytosol)
   Genes: k141_138_10

14. Methylenetetrahydrofolate dehydrogenase  NAD, EC 1.5.1.15
   5,10-Methylenetetrahydrofolate + NAD+ -> 5,10-Methenyltetrahydrofolate + NADH  (cytosol)
   Genes: k141_6_3

15. 5,10-methylenetetrahydrofolate reductase (NADH), EC 1.5.1.20
   2 H+ + 5,10-Methylenetetrahydrofolate + NADH -> 5-Methyltetrahydrofolate + NAD+  (cytosol)
   Genes: k141_161_9

16. 5 10 methylenetetrahydrofolatereductase  NADPH, EC 1.5.1.20
   2 H+ + 5,10-Methylenetetrahydrofolate + NADPH -> 5-Methyltetrahydrofolate + NADP+  (cytosol)
   Genes: k141_204_24 or k141_282_66

17. Glycolaldehyde dehydrogenase, EC 1.2.1.21
   Glycolaldehyde + H2O + NAD+ -> Glycolate + 2 H+ + NADH  (cytosol)
   Genes: k141_161_50 or k141_256_31

18. 2-amino-4-hydroxy-6-hydroxymethyldihydropteridine diphosphokinase
   2 Amino 4 hydroxy 6 hydroxymethyl 7 8 dihydropteridine + ATP -> 2 Amino 4 hydroxy 6 hydroxymethyl 7 8 dihydropteridine diphosphate + AMP + H+  (cytosol)
   Genes: k141_107_287 or k141_191_55 or k141_191_7

19. Dihydropteroate synthase, EC 2.5.1.15
   2 Amino 4 hydroxy 6 hydroxymethyl 7 8 dihydropteridine diphosphate + 4-Aminobenzoate -> Dihydropteroate + Diphosphate  (cytosol)
   Genes: k141_191_55

Subsystem: Folate Metabolism